# Cardiolipin Biosynthesis CL(11:0/12:0/a-13:0/20:0) (SMP0257622, PW259416)

Organism: Mus musculus
Category: Metabolite Pathway / Metabolic
Propagated by homology from PW184916

## Reactions among these elements
1. Dihydroxyacetone phosphate + NADH => Glycerol 3-phosphate + NAD; catalyst: Glycerol-3-phosphate dehydrogenase [NAD(+)], cytoplasmic (Gpd1)

## Proteins
Glycerol-3-phosphate dehydrogenase [NAD(+)], cytoplasmic (Gpd1, P13707); Glycerol-3-phosphate dehydrogenase [NAD(+)], cytoplasmic (Gpd1, Q5DTS5); 1-Acyl-sn-glycerol-3-phosphate acyltransferase epsilon (Agpat5, Q9D1E8); 1-acyl-sn-glycerol-3-phosphate acyltransferase epsilon (Agpat5, Q8CGN6); Phosphatidate cytidylyltransferase 2 (Cds2, Q99L43); Phosphatidate cytidylyltransferase 2 (Cds2, Q6NSU1); CDP-diacylglycerol--glycerol-3-phosphate 3-phosphatidyltransferase, mitochondrial (Pgs1, Q8BHF7); CDP-diacylglycerol--glycerol-3-phosphate 3-phosphatidyltransferase, mitochondrial (Pgs1, Q8R4R7); Phosphatidylglycerophosphatase and protein-tyrosine phosphatase 1 (Ptpmt1, Q66GT5); Phosphatidylglycerophosphatase and protein-tyrosine phosphatase 1 (Ptpmt1, Q9D622); Glycerol-3-phosphate acyltransferase; Cardiolipin synthase

## Genes in the diagram
Gpam, Crls1

## Metabolites
Coenzyme A; Cytidine monophosphate; Cytidine triphosphate; Dihydroxyacetone phosphate; Glycerol 3-phosphate; Hydrogen Ion; Lauroyl-CoA; NAD; NADH; PG(16:0/16:0); Phosphate; Pyrophosphate; Undecanoyl-CoA; Water

## Description
Cardiolipin (CL) is an important component of the inner mitochondrial membrane where it constitutes about 20% of the total lipid composition. It is essential for the optimal function of numerous enzymes that are involved in mitochondrial energy metabolism (Wikipedia). Cardiolipin biosynthesis occurs mainly in the mitochondria, but there also exists an alternative synthesis route for CDP-diacylglycerol that takes place in the endoplasmic reticulum. This second route may supplement this pathway. All membrane-localized enzymes are coloured dark green in the image. First, dihydroxyacetone phosphate (or glycerone phosphate) from glycolysis is used by the cytosolic enzyme glycerol-3-phosphate dehydrogenase [NAD(+)] to synthesize sn-glycerol 3-phosphate. Second, the mitochondrial outer membrane enzyme glycerol-3-phosphate acyltransferase esterifies an acyl-group to the sn-1 position of sn-glycerol 3-phosphate to form 1-acyl-sn-glycerol 3-phosphate (lysophosphatidic acid or LPA). Third, the enzyme 1-acyl-sn-glycerol-3-phosphate acyltransferase converts LPA into phosphatidic acid (PA or 1,2-diacyl-sn-glycerol 3-phosphate) by esterifying an acyl-group to the sn-2 position of the glycerol backbone. PA is then transferred to the inner mitochondrial membrane to continue cardiolipin synthesis. Fourth, magnesium-dependent phosphatidate cytidylyltransferase catalyzes the conversion of PA into CDP-diacylglycerol. Fifth, CDP-diacylglycerol--glycerol-3-phosphate 3-phosphatidyltransferase synthesizes phosphatidylglycerophosphate (PGP). Sixth, phosphatidylglycerophosphatase and protein-tyrosine phosphatase dephosphorylates PGP to form phosphatidylglycerol (PG). Last, cardiolipin synthase catalyzes the synthesis of cardiolipin by transferring a phosphatidyl group from a second CDP-diacylglycerol to PG. It requires a divalent metal cation cofactor.

## References
PMID 3027100, PMID 3755721, PMID 3015943, PMID 1721057, PMID 16682971, PMID 16141072